2_gapfilling_blastp (AuReMe/MeneVal): ubiquinol-8 biosynthesis (prokaryotic)
Organism: an organism or community that the file does not name
7 reactions and 8 genes.

1. 4-hydroxybenzoate octaprenyltransferase
   all-trans-octaprenyl diphosphate + 4-Hydroxybenzoate => 4-hydroxy-3-octaprenylbenzoate + diphosphate  (cytosol)
   Genes: c5010

2. 3-octaprenyl-4-hydroxybenzoate carboxy-lyase
   H+ + 4-hydroxy-3-octaprenylbenzoate => 2-octaprenylphenol + CO2  (cytosol)
   Genes: (c2855) or (c4790)

3. rxn03394
   2-octaprenylphenol + dioxygen + NADPH + H+ => 3-(all-trans-octaprenyl)benzene-1,2-diol + H2O + NADP+  (cytosol)
   Genes: (c4784) or (c3488)

4. 2-octaprenyl-6-hydroxyphenyl methylase
   S-adenosyl-L-methionine + 3-(all-trans-octaprenyl)benzene-1,2-diol => H+ + 2-methoxy-6-(all-trans-octaprenyl)phenol + S-adenosyl-L-homocysteine  (cytosol)
   Genes: c2774

5. 2-octaprenyl-6-methoxyphenol hydroxylase
   2-methoxy-6-(all-trans-octaprenyl)phenol + dioxygen + NADPH + H+ => 2-methoxy-6-all trans-octaprenyl-1,4-benzoquinol + H2O + NADP+  (cytosol)
   Genes: c3489

6. 2-octaprenyl-3-methyl-6-methoxy-1,4-benzoquinol hydroxylase
   6-methoxy-3-methyl-2-all-trans-octaprenyl-1,4-benzoquinol + dioxygen + a reduced unknown two electron carrier => 3-demethylubiquinol-8 + H2O + an oxidized unknown electron carrier  (cytosol)
   Genes: c0748

7. 3-demethylubiquinone-9 3-methyltransferase
   S-adenosyl-L-methionine + 3-demethylubiquinol-8 => H+ + ubiquinol-8 + S-adenosyl-L-homocysteine  (cytosol)
   Genes: c2774